One subsystem of 1121308.8.PATRIC.KEGGprot.bhi (csbl/cdifficile_diet_interactions), a genome-scale metabolic model of an organism or community that the file does not name: 16 reactions and 32 genes.
The model file names no subsystems; reactions are grouped by the subsystem or pathway that their identifiers have in BiGG, VMH, KEGG or MetaCyc, so a group may be only a fragment of its pathway.
The model names genes by KEGG entries, such as cdf:CD630_36260. These are probably homologs, not this organism's own genes.

1. 2-Dehydro-3-Deoxy-D-Gluconate-6-Phosphate D-Glyceraldehyde-3-Phosphate-Lyase, EC 4.1.2.-, 4.1.2.14
   2-Keto-3-deoxy-6-phosphogluconate <-> Pyruvate + Glyceraldehyde3-phosphate  (cytosol)
   Genes: cdf:CD630_36260 or str:Sterm_0677

2. Transaldolase, EC 2.2.1.2
   Glyceraldehyde3-phosphate + Sedoheptulose7-phosphate <-> D-Erythrose4-phosphate + D-fructose-6-phosphate  (cytosol)
   Genes: cdf:CD630_23290 or jeh:EJN90_09355 or pbq:C3V37_00130

3. D-Fructose 6-phosphate:D-glyceraldehyde-3-phosphate glycolaldehyde transferase, EC 2.2.1.1
   D-Xylulose5-phosphate + D-Erythrose4-phosphate <-> Glyceraldehyde3-phosphate + 6-O-phosphonato-beta-D-fructofuranose  (cytosol)
   Genes: cdf:CD630_23210 or apv:Apar_0129 or rfa:A3L23_04943 or cdf:CD630_23220 or cdf:CD630_34590 or cdf:CD630_34600

4. Transketolase, EC 2.2.1.1
   D-Xylulose5-phosphate + alpha-D-Ribose 5-phosphate <-> Glyceraldehyde3-phosphate + Sedoheptulose7-phosphate  (cytosol)
   Genes: cdf:CD630_23210 or apv:Apar_0129 or rfa:A3L23_04943 or cdf:CD630_23220 or cdf:CD630_34590 or cdf:CD630_34600

5. 2-Deoxy-D-Ribose-5-Phosphate Acetaldehyde-Lyase (D-Glyceraldehyde-3-Phosphate-Forming), EC 4.1.2.4
   deoxyribose-5-phosphate <-> Acetaldehyde + Glyceraldehyde3-phosphate  (cytosol)
   Genes: cdf:CD630_15020

6. D-Arabino-Hex-3-Ulose-6-Phosphate Isomerase, EC 5.3.1.27
   D-arabino-6-Phospho-hex-3-ulose <-> 6-O-phosphonato-beta-D-fructofuranose  (cytosol)
   Genes: mfv:Mfer_1158 or ast:Asulf_00165

7. Phosphoglucomutase, EC 5.4.2.2, 5.4.2.7
   Ribose 1-phosphate <-> alpha-D-Ribose 5-phosphate  (cytosol)
   Genes: salx:SALLE_v1c03860 or cdc:CD196_1083 or cdf:CD630_27800 or cdf:CD630_15770

8. Ribokinase, EC 2.7.1.15
   D-Ribose + ATP <-> ADP + H+ + ribose-5-phosphate  (cytosol)
   Genes: pvl:AOB99_08105 or mbj:KQ51_01759 or cdc:CD196_0315

9. 5-phosphoribose pyrophosphorylase, EC 2.7.6.1
   ATP + ribose-5-phosphate <-> AMP + H+ + PRPP  (cytosol)
   Genes: cdf:CD630_35140

10. 5-phosphoribose isomerase, EC 5.3.1.6
   ribose-5-phosphate <-> D-Ribulose5-phosphate  (cytosol)
   Genes: cdf:CD630_23200 or cdf:CD630_34800 or hor:Hore_17930

11. Erythrose-4-Phosphate Epimerase, EC 5.1.3.1
   D-Ribulose5-phosphate <-> D-Xylulose5-phosphate  (cytosol)
   Genes: ciu:G4D55_19145 or cdf:CD630_23190 or cdf:CD630_25750

12. Phosphogluconate Dehydrogenase (Decarboxylating), EC 1.1.1.351, 1.1.1.44
   6-Phospho-D-gluconate + NADP <-> NADPH + CO2 + D-Ribulose5-phosphate  (cytosol)
   Genes: mkr:MKOR_00050

13. ATP:(R)-glycerate 2-phosphotransferase, EC 2.7.1.-, 2.7.1.165, 2.7.1.31
   Glycerate + ATP <-> 2-Phospho-D-glycerate + ADP + H+  (cytosol)
   Genes: caer:CSV91_07250 or cdc:CD196_2876

14. ATP:2-dehydro-3-deoxy-D-gluconate 6-phosphotransferase, EC 2.7.1.45
   ATP + 2-keto-3-deoxygluconate <-> 2-Dehydro-3-deoxy-D-galactonate 6-phosphate + ADP + H+  (cytosol)
   Genes: cdc:CD196_3453

15. 2-Deoxy-D-ribose 1-phosphate 1,5-phosphomutase, EC 5.4.2.7
   deoxyribose-1-phosphate <-> deoxyribose-5-phosphate  (cytosol)
   Genes: cdc:CD196_1083

16. Deoxyribokinase, EC 2.7.1.15
   deoxyribose-5-phosphate + ADP + H+ <-> Thyminose + ATP  (cytosol)
   Genes: pvl:AOB99_08105 or mbj:KQ51_01759 or cdc:CD196_0315

Genes: cdf:CD630_23290, jeh:EJN90_09355, pbq:C3V37_00130, cdf:CD630_36260, str:Sterm_0677, salx:SALLE_v1c03860, cdc:CD196_1083, cdf:CD630_27800, cdf:CD630_15770, cdf:CD630_23210, apv:Apar_0129, rfa:A3L23_04943, cdf:CD630_23220, cdf:CD630_34590, cdf:CD630_34600, cdf:CD630_35140, cdf:CD630_23200, cdf:CD630_34800, hor:Hore_17930, ciu:G4D55_19145, cdf:CD630_23190, cdf:CD630_25750, pvl:AOB99_08105, mbj:KQ51_01759, cdc:CD196_0315, mfv:Mfer_1158, ast:Asulf_00165, caer:CSV91_07250, cdc:CD196_2876, cdc:CD196_3453, mkr:MKOR_00050, cdf:CD630_15020

Subsystem: Pentose phosphate pathway